output (mishakula-group/BioEMMA_article): UTP and CTP dephosphorylation I
Organism: an organism or community that the file does not name
31 reactions and 18 genes.

- H2O + ATP -> Phosphate + H+ + ADP in the cytosol. ATP phosphohydrolase (protein-secreting) (EC 7.1.2.2, 3.6.3.14), encoded by (GJPNBCKF_00052 and GJPNBCKF_02045 and GJPNBCKF_02047) or GJPNBCKF_00548 or GJPNBCKF_00638 or GJPNBCKF_01138 or GJPNBCKF_01402 or GJPNBCKF_01722 or GJPNBCKF_02054 or GJPNBCKF_02519 or GJPNBCKF_02951 or GJPNBCKF_03957 or GJPNBCKF_04008 or GJPNBCKF_04349. KEGG R00086; MetaNetX MNXR96131.
- H2O + UTP -> Phosphate + H+ + UDP in the cytosol. UTP phosphohydrolase (EC 3.6.1.15), no gene assigned. KEGG R00159; MetaNetX MNXR101933.
- H2O + AMP -> Phosphate + Adenosine in the cytosol. Adenosine 5'-monophosphate phosphohydrolase (EC 3.1.3.5), encoded by GJPNBCKF_00796 or GJPNBCKF_02550 or GJPNBCKF_03803. KEGG R00183; MetaNetX MNXR102037.
- H2O + GTP -> Phosphate + H+ + GDP in the cytosol. GTP phosphohydrolase (vesicle-releasing) (EC 3.6.1.15), no gene assigned. KEGG R00335; MetaNetX MNXR102043.
- H2O + CMP -> Phosphate + Cytidine in the cytosol. Cytidine-5'-monophosphate phosphohydrolase (EC 3.1.3.5), encoded by GJPNBCKF_00796 or GJPNBCKF_02550 or GJPNBCKF_03803. KEGG R00511; MetaNetX MNXR102034.
- NH3 + ATP + UTP -> Phosphate + 2 H+ + ADP + CTP in the cytosol. UTP:ammonia ligase(ADP-forming) (EC 6.3.4.2), encoded by GJPNBCKF_00832. KEGG R00571; MetaNetX MNXR96944.
- H2O + CTP -> Phosphate + H+ + CDP in the cytosol. CTP phosphohydrolase (EC 3.6.1.15), no gene assigned. KEGG R00569; MetaNetX MNXR102045.
- H2O + ATP + L-Glutamine + UTP -> Phosphate + 2 H+ + ADP + L-Glutamate + CTP in the cytosol. UTP:L-glutamine amido-ligase (ADP-forming) (EC 6.3.4.2), encoded by GJPNBCKF_00832. KEGG R00573; MetaNetX MNXR96945.
- H2O + TPP -> Phosphate + 2 H+ + Thiamine phosphate in the cytosol. Thiamin diphosphate phosphohydrolase (EC 3.6.1.15), no gene assigned. KEGG R00615; MetaNetX MNXR104756.
- H2O + ITP -> Phosphate + H+ + IDP in the cytosol. ITP phosphohydrolase (EC 3.6.1.15), no gene assigned. KEGG R00719; MetaNetX MNXR100892.
- H2O + UMP -> Phosphate + Uridine in the cytosol. Uridine 5'-monophosphate phosphohydrolase (EC 3.1.3.5), encoded by GJPNBCKF_00796 or GJPNBCKF_02550 or GJPNBCKF_03803. KEGG R00963; MetaNetX MNXR102032.
- H2O + IMP -> Phosphate + Inosine in the cytosol. Inosine 5'-monophosphate phosphohydrolase (EC 3.1.3.5), encoded by GJPNBCKF_00796 or GJPNBCKF_02550 or GJPNBCKF_03803. KEGG R01126; MetaNetX MNXR102030.
- H2O + GMP -> Phosphate + Guanosine in the cytosol. Guanosine 5'-monophosphate phosphohydrolase (EC 3.1.3.5), encoded by GJPNBCKF_00796 or GJPNBCKF_02550 or GJPNBCKF_03803. KEGG R01227; MetaNetX MNXR100381.
- H2O + dTMP -> Phosphate + Thymidine in the cytosol. Thymidylate 5'-phosphohydrolase (EC 3.1.3.5), encoded by GJPNBCKF_00796 or GJPNBCKF_02550 or GJPNBCKF_03803. KEGG R01569; MetaNetX MNXR102035.
- H2O + dCMP -> Phosphate + Deoxycytidine in the cytosol. 2'-Deoxycytidine 5'-monophosphate phosphohydrolase (EC 3.1.3.5), encoded by GJPNBCKF_00796 or GJPNBCKF_02550 or GJPNBCKF_03803. KEGG R01664; MetaNetX MNXR102033.
- H2O + dGMP -> Phosphate + Deoxyguanosine in the cytosol. 2'-Deoxyguanosine 5'-monophosphate phosphohydrolase (EC 3.1.3.5), encoded by GJPNBCKF_00796 or GJPNBCKF_02550 or GJPNBCKF_03803. KEGG R01968; MetaNetX MNXR102038.
- H2O + dAMP -> Phosphate + Deoxyadenosine in the cytosol. 2'-Deoxyadenosine 5'-monophosphate phosphohydrolase (EC 3.1.3.5), encoded by GJPNBCKF_00796 or GJPNBCKF_02550 or GJPNBCKF_03803. KEGG R02088; MetaNetX MNXR102036.
- H2O + dUMP -> Phosphate + Deoxyuridine in the cytosol. 2'-Deoxyuridine 5'-monophosphate phosphohydrolase (EC 3.1.3.5), encoded by GJPNBCKF_00796 or GJPNBCKF_02550 or GJPNBCKF_03803. KEGG R02102; MetaNetX MNXR102028.
- H2O + NTP -> Phosphate + H+ + NDP in the cytosol. NTP phosphohydrolase (EC 3.6.1.15), no gene assigned. KEGG R02319; MetaNetX MNXR107440.
- H2O + Nicotinamide ribonucleotide -> Phosphate + N-Ribosylnicotinamide in the cytosol. Nicotinamide ribonucleotide phosphohydrolase (EC 3.1.3.5), encoded by GJPNBCKF_00796 or GJPNBCKF_02550 or GJPNBCKF_03803. KEGG R02323; MetaNetX MNXR101970.
- H2O + dUTP -> Phosphate + H+ + dUDP in the cytosol. dUTP nucleotidohydrolase (EC 3.6.1.15), no gene assigned. KEGG R02330; MetaNetX MNXR102047.
- H2O + XMP -> Phosphate + Xanthosine in the cytosol. Xanthosine 5'-phosphate phosphohydrolase (EC 3.1.3.5), encoded by GJPNBCKF_00796 or GJPNBCKF_02550 or GJPNBCKF_03803. KEGG R02719; MetaNetX MNXR102029.
- H2O + Nicotinate ribonucleotide -> Phosphate + Nicotinate D-ribonucleoside in the cytosol. Nicotinate D-ribonucleotide phosphohydrolase (EC 3.1.3.5), encoded by GJPNBCKF_00796 or GJPNBCKF_02550 or GJPNBCKF_03803. KEGG R03346; MetaNetX MNXR102027.
- H2O + 5'-Ribonucleotide -> Phosphate + H+ + Ribonucleoside in the cytosol. 5'-ribonucleotide phosphohydrolase (EC 3.1.3.5), encoded by GJPNBCKF_00796 or GJPNBCKF_02550 or GJPNBCKF_03803. KEGG R07297; MetaNetX MNXR110972.
- H2O + dIMP -> Phosphate + Deoxyinosine in the cytosol. 5'-nucleotidase (dIMP) (EC 3.1.3.5), encoded by GJPNBCKF_00796 or GJPNBCKF_02550 or GJPNBCKF_03803.
- H2O + dITP -> Phosphate + H+ + dIDP in the cytosol. nucleoside-triphosphatase (dITP) (EC 3.6.1.15), no gene assigned.
- H2O + XTP -> Phosphate + H+ + XDP in the cytosol. nucleoside-triphosphatase (XTP) (EC 3.6.1.15), no gene assigned. MetaNetX MNXR102041.
- H2O + dGTP -> Phosphate + H+ + dGDP in the cytosol. nucleoside triphosphate phosphohydrolase (EC 3.6.1.15), no gene assigned. MetaNetX MNXR102044.
- H2O + dATP -> Phosphate + H+ + dADP in the cytosol. nucleoside triphosphate phosphohydrolase (EC 3.6.1.15), no gene assigned. MetaNetX MNXR102042.
- H2O + dCTP -> Phosphate + H+ + dCDP in the cytosol. nucleoside triphosphate phosphohydrolase (EC 3.6.1.15), no gene assigned. MetaNetX MNXR102046.
- H2O + TTP -> Phosphate + H+ + dTDP in the cytosol. NUCLEOSIDE-TRIPHOSPHATASE-RXN (EC 3.6.1.15), no gene assigned.

Genes: GJPNBCKF_00052, GJPNBCKF_02045, GJPNBCKF_02047, GJPNBCKF_00548, GJPNBCKF_00638, GJPNBCKF_01138, GJPNBCKF_01402, GJPNBCKF_01722, GJPNBCKF_02054, GJPNBCKF_02519, GJPNBCKF_02951, GJPNBCKF_03957, GJPNBCKF_04008, GJPNBCKF_04349, GJPNBCKF_00796, GJPNBCKF_02550, GJPNBCKF_03803, GJPNBCKF_00832